Cardiolipin Biosynthesis CL(i-13:0/19:0/a-21:0/22:0) (PW247352)

Organism: Homo sapiens
Category: Metabolic

Summary
Cardiolipin (CL) is an important component of the inner mitochondrial membrane where it constitutes about 20% of the total lipid composition. It is essential for the optimal function of numerous enzymes that are involved in mitochondrial energy metabolism (Wikipedia). Cardiolipin biosynthesis occurs mainly in the mitochondria, but there also exists an alternative synthesis route for CDP-diacylglycerol that takes place in the endoplasmic reticulum. This second route may supplement this pathway. All membrane-localized enzymes are coloured dark green in the image. First, dihydroxyacetone phosphate (or glycerone phosphate) from glycolysis is used by the cytosolic enzyme glycerol-3-phosphate dehydrogenase [NAD(+)] to synthesize sn-glycerol 3-phosphate. Second, the mitochondrial outer membrane enzyme glycerol-3-phosphate acyltransferase esterifies an acyl-group to the sn-1 position of sn-glycerol 3-phosphate to form 1-acyl-sn-glycerol 3-phosphate (lysophosphatidic acid or LPA). Third, the enzyme 1-acyl-sn-glycerol-3-phosphate acyltransferase converts LPA into phosphatidic acid (PA or 1,2-diacyl-sn-glycerol 3-phosphate) by esterifying an acyl-group to the sn-2 position of the glycerol backbone. PA is then transferred to the inner mitochondrial membrane to continue cardiolipin synthesis. Fourth, magnesium-dependent phosphatidate cytidylyltransferase catalyzes the conversion of PA into CDP-diacylglycerol. Fifth, CDP-diacylglycerol--glycerol-3-phosphate 3-phosphatidyltransferase synthesizes phosphatidylglycerophosphate (PGP). Sixth, phosphatidylglycerophosphatase and protein-tyrosine phosphatase dephosphorylates PGP to form phosphatidylglycerol (PG). Last, cardiolipin synthase catalyzes the synthesis of cardiolipin by transferring a phosphatidyl group from a second CDP-diacylglycerol to PG. It requires a divalent metal cation cofactor.

Proteins
Glycerol-3-phosphate dehydrogenase [NAD(+)], cytoplasmic (GPD1, P21695); 1-Acyl-sn-glycerol-3-phosphate acyltransferase epsilon (AGPAT5, Q9NUQ2); Phosphatidate cytidylyltransferase 2 (CDS2, O95674); CDP-diacylglycerol--glycerol-3-phosphate 3-phosphatidyltransferase, mitochondrial (PGS1, Q32NB8); Phosphatidylglycerophosphatase and protein-tyrosine phosphatase 1 (PTPMT1, Q8WUK0); Cardiolipin synthase (CRLS1, Q9UJA2); Glycerol-3-phosphate acyltransferase

Genes in the diagram
GPAM

Metabolites
Coenzyme A; Cytidine monophosphate; Cytidine triphosphate; Dihydroxyacetone phosphate; Glycerol 3-phosphate; Hydrogen Ion; Isotridecanoyl-CoA; LysoPA(i-13:0/0:0); NAD; NADH; Nonadecanoyl-CoA; PG(16:0/16:0); Phosphate; Pyrophosphate; Water

Reactions among these elements
1. Dihydroxyacetone phosphate + NADH => Glycerol 3-phosphate + NAD; catalyst: Glycerol-3-phosphate dehydrogenase [NAD(+)], cytoplasmic (GPD1)
2. Isotridecanoyl-CoA + Glycerol 3-phosphate => Coenzyme A + LysoPA(i-13:0/0:0); catalyst: Glycerol-3-phosphate acyltransferase (GPAM)

References
PMID 16678169, PMID 21173190, PMID 22409430, PMID 18238778, PMID 16460752